Terpenoid backbone biosynthesis in Loigolactobacillus coryniformis subsp. coryniformis KCTC 3167 = DSM 20001
Subsystem of Lactobacillus coryniformis subsp. coryniformis KCTC 3167 = DSM 20001 (Tjmoutinho/Lactobacillus), a genome-scale metabolic model of Loigolactobacillus coryniformis subsp. coryniformis KCTC 3167 = DSM 20001. It holds 9 reactions and 11 genes.
The model file names no subsystems; reactions are grouped by the subsystem or pathway that their identifiers have in BiGG, VMH, KEGG or MetaCyc, so a group may be only a fragment of its pathway.

1. ATP:(R)-mevalonate 5-phosphotransferase (rxn01607_c), EC 2.7.1.36
   ATP + Mevalonic acid <=> ADP + H+ + 5-phosphomevalonate  (cytosol)
   Genes: 913848_._6_._peg_._235 or 913848_._6_._peg_._2316

2. ATP:(R)-5-phosphomevalonate phosphotransferase (rxn02322_c), EC 2.7.4.2
   ATP + H+ + 5-phosphomevalonate <=> ADP + 5-diphosphomevalonate  (cytosol)
   Genes: 913848_._6_._peg_._233

3. ATP:(R)-5-diphosphomevalonate carboxy-lyase (adding ATP; isopentenyl-diphosphate-forming) (rxn00829_c), EC 4.1.1.33
   ATP + 5-diphosphomevalonate => ADP + Phosphate + CO2 + Isopentenyldiphosphate  (cytosol)
   Genes: 913848_._6_._peg_._234

4. trans,trans-Farnesyl-diphosphate:isopentenyl-diphosphate farnesyltranstransferase (rxn01486_c), EC 2.5.1.29
   Isopentenyldiphosphate + Farnesyldiphosphate => PPi + H+ + Geranylgeranyl diphosphate  (cytosol)
   Genes: (913848_._6_._peg_._1123 or 913848_._6_._peg_._1804) or 913848_._6_._peg_._1124

5. Isopentenyl-diphosphate delta3-delta2-isomerase (rxn00830_c), EC 5.3.3.2
   Isopentenyldiphosphate <=> DMAPP  (cytosol)
   Genes: 913848_._6_._peg_._232

6. Dimethylallyl-diphosphate:isopentenyl-diphosphate (rxn01213_c), EC 2.5.1.1
   Isopentenyldiphosphate + DMAPP => PPi + H+ + Geranyldiphosphate  (cytosol)
   Genes: 913848_._6_._peg_._123

7. Geranyl-diphosphate:isopentenyl-diphosphate geranyltrans-transferase (rxn01466_c), EC 2.5.1.10
   Isopentenyldiphosphate + Geranyldiphosphate => PPi + H+ + Farnesyldiphosphate  (cytosol)
   Genes: 913848_._6_._peg_._123 or 913848_._6_._peg_._123

8. Undecaprenyl diphosphate synthase (rxn09345_c), EC 2.5.1.31
   8 Isopentenyldiphosphate + Farnesyldiphosphate <=> 8 PPi + 8 H+ + Bactoprenyl diphosphate  (cytosol)
   Genes: 913848_._6_._peg_._722

9. (R)-Mevalonate:NAD+ oxidoreductase (CoA-acetylating) (rxn01500_c), EC 1.1.1.88
   2 NAD + CoA + Mevalonic acid <=> 2 NADH + 2 H+ + HMG-CoA  (cytosol)
   Genes: 913848_._6_._peg_._1644

Genes: 913848_._6_._peg_._1123, 913848_._6_._peg_._1804, 913848_._6_._peg_._1124, 913848_._6_._peg_._232, 913848_._6_._peg_._234, 913848_._6_._peg_._235, 913848_._6_._peg_._2316, 913848_._6_._peg_._1644, 913848_._6_._peg_._123, 913848_._6_._peg_._233, 913848_._6_._peg_._722